Pathway: Biosynthesis of amino acids - Romboutsia ilealis
KEGG pathway ril01230
Organism: Romboutsia ilealis (Prokaryotes > Bacteria > Clostridia > Romboutsia)
Projected from a reference pathway through KEGG orthologs, so not all of it need apply to this organism.
Only part of this genome's gene assignments is listed here.
Class: Pathway map

Glycolysis, core module involving three-carbon compounds (module M00002, complete in this genome)
1. Glycerone phosphate <=> D-Glyceraldehyde 3-phosphate. D-Glyceraldehyde 3-phosphate <=> Glycerone phosphate (R01015, EC 5.3.1.1). Catalysed by triosephosphate isomerase (TIM): CRIB_189.
2. D-Glyceraldehyde 3-phosphate <=> 3-Phospho-D-glyceroyl phosphate. D-Glyceraldehyde 3-phosphate + Orthophosphate + NAD+ <=> 3-Phospho-D-glyceroyl phosphate + NADH + H+ (R01061, EC 1.2.1.12). Catalysed by glyceraldehyde 3-phosphate dehydrogenase (phosphorylating): CRIB_187.
3. 3-Phospho-D-glyceroyl phosphate <=> 3-Phospho-D-glycerate. ATP + 3-Phospho-D-glycerate <=> ADP + 3-Phospho-D-glyceroyl phosphate (R01512, EC 2.7.2.3). Catalysed by phosphoglycerate kinase: CRIB_188.
4. 3-Phospho-D-glycerate <=> 2-Phospho-D-glycerate. 2-Phospho-D-glycerate <=> 3-Phospho-D-glycerate (R01518, EC 5.4.2.12). Catalysed by 2,3-bisphosphoglycerate-independent phosphoglycerate mutase: CRIB_190.
5. 2-Phospho-D-glycerate <=> Phosphoenolpyruvate. 2-Phospho-D-glycerate <=> Phosphoenolpyruvate + H2O (R00658, EC 4.2.1.11). Catalysed by enolase 1/2/3: CRIB_191.
6. Phosphoenolpyruvate => Pyruvate. ATP + Pyruvate <=> ADP + Phosphoenolpyruvate (R00200, EC 2.7.1.40). Catalysed by pyruvate kinase: CRIB_105.

Pentose phosphate pathway, non-oxidative phase, fructose-6P => ribose-5P (module M00007, complete in this genome)
1. D-Fructose 6-phosphate + D-Glyceraldehyde 3-phosphate <=> D-Erythrose 4-phosphate + D-Xylulose 5-phosphate (R01067, EC 2.2.1.1). Catalysed by transketolase: CRIB_73.
2. D-Erythrose 4-phosphate + D-Fructose 6-phosphate <=> Sedoheptulose 7-phosphate + D-Glyceraldehyde 3-phosphate. Sedoheptulose 7-phosphate + D-Glyceraldehyde 3-phosphate <=> D-Erythrose 4-phosphate + D-Fructose 6-phosphate (R08575, EC 2.2.1.2). Catalysed by transaldolase: CRIB_552.
3. Sedoheptulose 7-phosphate + D-Glyceraldehyde 3-phosphate <=> D-Ribose 5-phosphate + D-Xylulose 5-phosphate (R01641, EC 2.2.1.1). Catalysed by transketolase: CRIB_73.
4. D-Xylulose 5-phosphate <=> D-Ribulose 5-phosphate. D-Ribulose 5-phosphate <=> D-Xylulose 5-phosphate (R01529, EC 5.1.3.1). Catalysed by ribulose-phosphate 3-epimerase: CRIB_1940.
5. D-Ribulose 5-phosphate <=> D-Ribose 5-phosphate. D-Ribose 5-phosphate <=> D-Ribulose 5-phosphate (R01056, EC 5.3.1.6). Catalysed by ribose 5-phosphate isomerase B: CRIB_55.

Cysteine biosynthesis, serine => cysteine (module M00021, complete in this genome)
1. L-Serine => O-Acetyl-L-serine. L-Serine + Acetyl-CoA <=> O-Acetyl-L-serine + CoA (R00586, EC 2.3.1.30). Catalysed by serine O-acetyltransferase: CRIB_1373.
2. O-Acetyl-L-serine + Hydrogen sulfide => L-Cysteine. O-Acetyl-L-serine + Hydrogen sulfide <=> L-Cysteine + Acetate (R00897, EC 2.5.1.47). Catalysed by cysteine synthase: CRIB_1374.

Lysine biosynthesis, DAP aminotransferase pathway, aspartate => lysine (module M00527, partly present)
1. L-Aspartate => 4-Phospho-L-aspartate. ATP + L-Aspartate <=> ADP + 4-Phospho-L-aspartate (R00480, EC 2.7.2.4). Catalysed by aspartate kinase: CRIB_80.
2. 4-Phospho-L-aspartate => L-Aspartate 4-semialdehyde. L-Aspartate 4-semialdehyde + Orthophosphate + NADP+ <=> 4-Phospho-L-aspartate + NADPH + H+ (R02291, EC 1.2.1.11). Catalysed by aspartate-semialdehyde dehydrogenase: CRIB_81.
3. L-Aspartate 4-semialdehyde => (2S,4S)-4-Hydroxy-2,3,4,5-tetrahydrodipicolinate. L-Aspartate 4-semialdehyde + Pyruvate <=> (2S,4S)-4-Hydroxy-2,3,4,5-tetrahydrodipicolinate + H2O (R10147, EC 4.3.3.7). Catalysed by 4-hydroxy-tetrahydrodipicolinate synthase: CRIB_82.
4. (2S,4S)-4-Hydroxy-2,3,4,5-tetrahydrodipicolinate => 2,3,4,5-Tetrahydrodipicolinate. 2,3,4,5-Tetrahydrodipicolinate + NAD+ + H2O <=> (2S,4S)-4-Hydroxy-2,3,4,5-tetrahydrodipicolinate + NADH + H+ (R04198, EC 1.17.1.8). Catalysed by 4-hydroxy-tetrahydrodipicolinate reductase: CRIB_83. Alternatively: 2,3,4,5-Tetrahydrodipicolinate + NADP+ + H2O <=> (2S,4S)-4-Hydroxy-2,3,4,5-tetrahydrodipicolinate + NADPH + H+ (R04199, EC 1.17.1.8). Catalysed by 4-hydroxy-tetrahydrodipicolinate reductase: CRIB_83.
5. 2,3,4,5-Tetrahydrodipicolinate => LL-2,6-Diaminoheptanedioate. LL-2,6-Diaminoheptanedioate + 2-Oxoglutarate <=> 2,3,4,5-Tetrahydrodipicolinate + L-Glutamate + H2O (R07613, EC 2.6.1.83). Catalysed by LL-diaminopimelate aminotransferase: CRIB_674.
6. LL-2,6-Diaminoheptanedioate <=> meso-2,6-Diaminoheptanedioate (R02735, EC 5.1.1.7). Catalysed by diaminopimelate epimerase: CRIB_1955.
7. meso-2,6-Diaminoheptanedioate => L-Lysine. Reaction R00451.

Shikimate pathway, phosphoenolpyruvate + erythrose-4P => chorismate (module M00022, partly present)
1. Phosphoenolpyruvate + D-Erythrose 4-phosphate => 2-Dehydro-3-deoxy-D-arabino-heptonate 7-phosphate. Phosphoenolpyruvate + D-Erythrose 4-phosphate + H2O <=> 2-Dehydro-3-deoxy-D-arabino-heptonate 7-phosphate + Orthophosphate (R01826, EC 2.5.1.54). Catalysed by 3-deoxy-7-phosphoheptulonate synthase: CRIB_1714.
2. 2-Dehydro-3-deoxy-D-arabino-heptonate 7-phosphate => 3-Dehydroquinate. 2-Dehydro-3-deoxy-D-arabino-heptonate 7-phosphate <=> 3-Dehydroquinate + Orthophosphate (R03083, EC 4.2.3.4). Catalysed by 3-dehydroquinate synthase: CRIB_2026.
3. 3-Dehydroquinate => 3-Dehydroshikimate. 3-Dehydroquinate <=> 3-Dehydroshikimate + H2O (R03084, EC 4.2.1.10). Catalysed by 3-dehydroquinate dehydratase II: CRIB_1877.
4. 3-Dehydroshikimate => Shikimate. Reaction R02413.
5. Shikimate => Shikimate 3-phosphate. ATP + Shikimate <=> ADP + Shikimate 3-phosphate (R02412, EC 2.7.1.71). Catalysed by shikimate kinase: CRIB_1878.
6. Shikimate 3-phosphate => 5-O-(1-Carboxyvinyl)-3-phosphoshikimate. Phosphoenolpyruvate + Shikimate 3-phosphate <=> Orthophosphate + 5-O-(1-Carboxyvinyl)-3-phosphoshikimate (R03460, EC 2.5.1.19). Catalysed by 3-phosphoshikimate 1-carboxyvinyltransferase: CRIB_2025.
7. 5-O-(1-Carboxyvinyl)-3-phosphoshikimate => Chorismate. 5-O-(1-Carboxyvinyl)-3-phosphoshikimate <=> Chorismate + Orthophosphate (R01714, EC 4.2.3.5). Catalysed by chorismate synthase: CRIB_2027.

Cysteine biosynthesis, methionine => cysteine (module M00609, partly present)
1. L-Methionine => S-Adenosyl-L-methionine. Orthophosphate + Diphosphate + S-Adenosyl-L-methionine <=> ATP + L-Methionine + H2O (R00177, EC 2.5.1.6). Catalysed by S-adenosylmethionine synthetase: CRIB_2337.
2. S-Adenosyl-L-methionine => S-Adenosyl-L-homocysteine. Reaction R10404.
3. S-Adenosyl-L-homocysteine => S-Ribosyl-L-homocysteine. S-Adenosyl-L-homocysteine + H2O <=> S-Ribosyl-L-homocysteine + Adenine (R00194, EC 3.2.2.9). Catalysed by adenosylhomocysteine nucleosidase: CRIB_1965.
4. S-Ribosyl-L-homocysteine => L-Homocysteine. S-Ribosyl-L-homocysteine <=> (S)-4,5-Dihydroxypentane-2,3-dione + L-Homocysteine (R01291, EC 4.4.1.21). Catalysed by S-ribosylhomocysteine lyase: CRIB_2386.
5. L-Homocysteine => L-Cystathionine. Reaction R10305.
6. L-Cystathionine => L-Cysteine. Reaction R01001.

Formaldehyde assimilation, ribulose monophosphate pathway (module M00345, partly present)
1. D-Ribulose 5-phosphate + Formaldehyde <=> D-arabino-Hex-3-ulose 6-phosphate. Reaction R05338.
2. D-arabino-Hex-3-ulose 6-phosphate <=> D-Fructose 6-phosphate. Reaction R05339.
3. D-Fructose 6-phosphate <=> D-Fructose 1,6-bisphosphate. ATP + D-Fructose 6-phosphate <=> ADP + D-Fructose 1,6-bisphosphate (R00756, EC 2.7.1.11). Catalysed by 6-phosphofructokinase 1: CRIB_104.
4. D-Fructose 1,6-bisphosphate <=> D-Glyceraldehyde 3-phosphate. D-Fructose 1,6-bisphosphate <=> Glycerone phosphate + D-Glyceraldehyde 3-phosphate (R01068, EC 4.1.2.13). Catalysed by fructose-bisphosphate aldolase, class II: CRIB_2223.

Further reactions
L-Cystathionine => L-Homocysteine. L-Cystathionine + H2O <=> L-Homocysteine + Ammonia + Pyruvate (R01286, EC 4.4.1.13). Catalysed by cysteine-S-conjugate beta-lyase: CRIB_708.
L-Homocysteine => L-Methionine. 5-Methyltetrahydrofolate + L-Homocysteine <=> Tetrahydrofolate + L-Methionine (R00946, EC 2.1.1.13). Catalysed by 5-methyltetrahydrofolate--homocysteine methyltransferase: CRIB_2384.
O-Phospho-L-serine => L-Serine. O-Phospho-L-serine + H2O <=> L-Serine + Orthophosphate (R00582, EC 3.1.3.3). Catalysed by phosphoserine phosphatase: CRIB_1223.
Chorismate <=> Prephenate (R01715, EC 5.4.99.5). Catalysed by chorismate mutase: CRIB_1225.
Phenylpyruvate => L-Phenylalanine. L-Phenylalanine + 2-Oxoglutarate <=> Phenylpyruvate + L-Glutamate (R00694, EC 2.6.1.1). Catalysed by aspartate aminotransferase: CRIB_1782.
3-(4-Hydroxyphenyl)pyruvate => L-Tyrosine. L-Tyrosine + 2-Oxoglutarate <=> 3-(4-Hydroxyphenyl)pyruvate + L-Glutamate (R00734, EC 2.6.1.1). Catalysed by aspartate aminotransferase: CRIB_1782.
D-Ribose 5-phosphate => 5-Phospho-alpha-D-ribose 1-diphosphate. ATP + D-Ribose 5-phosphate <=> AMP + 5-Phospho-alpha-D-ribose 1-diphosphate (R01049, EC 2.7.6.1). Catalysed by ribose-phosphate pyrophosphokinase: CRIB_25.
L-Histidinol phosphate => L-Histidinol. L-Histidinol phosphate + H2O <=> L-Histidinol + Orthophosphate (R03013, EC 3.1.3.15). Catalysed by histidinol-phosphatase (PHP family): CRIB_1487, CRIB_378.
L-Aspartate <=> Oxaloacetate. L-Aspartate + 2-Oxoglutarate <=> Oxaloacetate + L-Glutamate (R00355, EC 2.6.1.1). Catalysed by aspartate aminotransferase: CRIB_1782.
L-Aspartate => L-Asparagine. ATP + L-Aspartate + Ammonia <=> AMP + Diphosphate + L-Asparagine (R00483, EC 6.3.1.1). Catalysed by aspartate--ammonia ligase: CRIB_2042.
L-Aspartate => L-Asparagine. ATP + L-Aspartate + L-Glutamine + H2O <=> AMP + Diphosphate + L-Asparagine + L-Glutamate (R00578, EC 6.3.5.4). Catalysed by asparagine synthase (glutamine-hydrolysing): CRIB_1455.
L-Glutamine => L-Glutamate. 2 L-Glutamate + NADP+ <=> L-Glutamine + 2-Oxoglutarate + NADPH + H+ (R00114, EC 1.4.1.13). Catalysed by glutamate synthase (NADPH) small chain: CRIB_866.
O-Phospho-L-serine => L-Cysteine. O-Phospho-L-serine + Hydrogen sulfide <=> L-Cysteine + Orthophosphate (R07274, EC 2.5.1.47). Catalysed by cysteine synthase: CRIB_1374.

Modules complete in this genome
Cysteine biosynthesis, serine => cysteine (M00021)
Glycolysis, core module involving three-carbon compounds (M00002)
PRPP biosynthesis, ribose-5P => PRPP (M00005)
Pentose phosphate pathway, non-oxidative phase, fructose-6P => ribose-5P (M00007)
